A KEGG organism pathway
Organism: Salmonella bongori serovar 48:z41:-- (Prokaryotes > Bacteria > Enterobacteria > Salmonella)
The steps and any description are KEGG's general ones. This genome's genes are matched to them by orthology.

## Genes
N643_06865: D-alanyl-D-alanine dipeptidase [K08641; EC 3.4.13.22]
ddl (N643_00565): D-alanine--D-alanine ligase [K01921; EC 6.3.2.4]
N643_01595: D-alanine--D-alanine ligase [K01921; EC 6.3.2.4]
N643_08055: alanine racemase [K01775; EC 5.1.1.1]
alr (N643_18640): alanine racemase [K01775; EC 5.1.1.1]
murF (N643_00535): UDP-N-acetylmuramoyl-tripeptide--D-alanyl-D-alanine ligase [K01929; EC 6.3.2.10]
mraY (N643_00540): phospho-N-acetylmuramoyl-pentapeptide-transferase [K01000; EC 2.7.8.13]
murG (N643_00555): UDP-diphospho-muramoylpentapeptide beta-N-acetylglucosaminyltransferase [K02563; EC 2.4.1.227]

This pathway is Vancomycin resistance - Salmonella bongori serovar 48:z41:--.
KEGG pathway sbv01502
Class: Human Diseases > Drug resistance: antimicrobial
